One subsystem of KBase model GCF_000012505.1, a genome-scale metabolic model of Synechococcus sp. CC9902: 3 reactions and 3 genes.
The model file names no subsystems; reactions are grouped by the subsystem or pathway that their identifiers have in BiGG, VMH, KEGG or MetaCyc, so a group may be only a fragment of its pathway.

1. glycerol:NAD+ 2-oxidoreductase, EC 1.1.1.6
   NAD + Glycerol <-> NADH + H+ + Glycerone  (cytosol)
   Genes: SYNCC9902_RS06965

2. ATP:glycerol 3-phosphotransferase, EC 2.7.1.30
   ATP + Glycerol <-> ADP + H+ + Glycerol-3-phosphate  (cytosol)
   Genes: SYNCC9902_RS09265

3. D-Glyceraldehyde:NAD+ oxidoreductase, EC 1.2.1.3
   H2O + NAD + D-Glyceraldehyde -> NADH + 2 H+ + Glycerate  (cytosol)
   Genes: SYNCC9902_RS09280

Genes: SYNCC9902_RS06965, SYNCC9902_RS09265, SYNCC9902_RS09280

Subsystem: Glycerolipid metabolism